# Cardiolipin Biosynthesis CL(18:0/14:0/22:5(4Z,7Z,10Z,13Z,16Z)/16:1(9Z)) (SMP0211982)

Organism: Homo sapiens
Category: Metabolic

## Reactions among these elements
1. Dihydroxyacetone phosphate + NADH => Glycerol 3-phosphate + NAD; catalyst: Glycerol-3-phosphate dehydrogenase [NAD(+)], cytoplasmic (GPD1)

## Proteins
Glycerol-3-phosphate dehydrogenase [NAD(+)], cytoplasmic (GPD1, P21695); 1-Acyl-sn-glycerol-3-phosphate acyltransferase epsilon (AGPAT5, Q9NUQ2); Phosphatidate cytidylyltransferase 2 (CDS2, O95674); CDP-diacylglycerol--glycerol-3-phosphate 3-phosphatidyltransferase, mitochondrial (PGS1, Q32NB8); Phosphatidylglycerophosphatase and protein-tyrosine phosphatase 1 (PTPMT1, Q8WUK0); Cardiolipin synthase (CRLS1, Q9UJA2); Glycerol-3-phosphate acyltransferase

## Genes in the diagram
GPAM

## Metabolites
CDP-DG(18:0/14:0); CDP-DG(22:5(4Z,7Z,10Z,13Z,16Z)/16:1(9Z)); Coenzyme A; Cytidine monophosphate; Cytidine triphosphate; Dihydroxyacetone phosphate; Glycerol 3-phosphate; Heptadecanoyl-CoA; Hydrogen Ion; LysoPA(18:0/0:0); NAD; NADH; PA(18:0/14:0); PG(16:0/16:0); PGP(18:0/14:0); Phosphate; Pyrophosphate; Tetradecanoyl-CoA ; Water

## Description
Cardiolipin (CL) is an important component of the inner mitochondrial membrane where it constitutes about 20% of the total lipid composition. It is essential for the optimal function of numerous enzymes that are involved in mitochondrial energy metabolism (Wikipedia). Cardiolipin biosynthesis occurs mainly in the mitochondria, but there also exists an alternative synthesis route for CDP-diacylglycerol that takes place in the endoplasmic reticulum. This second route may supplement this pathway. All membrane-localized enzymes are coloured dark green in the image. First, dihydroxyacetone phosphate (or glycerone phosphate) from glycolysis is used by the cytosolic enzyme glycerol-3-phosphate dehydrogenase [NAD(+)] to synthesize sn-glycerol 3-phosphate. Second, the mitochondrial outer membrane enzyme glycerol-3-phosphate acyltransferase esterifies an acyl-group to the sn-1 position of sn-glycerol 3-phosphate to form 1-acyl-sn-glycerol 3-phosphate (lysophosphatidic acid or LPA). Third, the enzyme 1-acyl-sn-glycerol-3-phosphate acyltransferase converts LPA into phosphatidic acid (PA or 1,2-diacyl-sn-glycerol 3-phosphate) by esterifying an acyl-group to the sn-2 position of the glycerol backbone. PA is then transferred to the inner mitochondrial membrane to continue cardiolipin synthesis. Fourth, magnesium-dependent phosphatidate cytidylyltransferase catalyzes the conversion of PA into CDP-diacylglycerol. Fifth, CDP-diacylglycerol--glycerol-3-phosphate 3-phosphatidyltransferase synthesizes phosphatidylglycerophosphate (PGP). Sixth, phosphatidylglycerophosphatase and protein-tyrosine phosphatase dephosphorylates PGP to form phosphatidylglycerol (PG). Last, cardiolipin synthase catalyzes the synthesis of cardiolipin by transferring a phosphatidyl group from a second CDP-diacylglycerol to PG. It requires a divalent metal cation cofactor.

## References
PMID 16678169, PMID 21173190, PMID 22409430, PMID 18238778, PMID 24549054, PMID 7772607, PMID 14702039, PMID 17974005